BV (cumbof/muODE): 2,4,6-trichlorophenol degradation
Organism: an organism or community that the file does not name
3 reactions and 1 gene.

1. 3-oxoadipate:NAD+ oxidoreductase (rxn02141_c0), EC 1.3.1.32
   H+ + NADH + Maleylacetate => NAD + 3-Oxoadipate  (cytosol)
   Genes: CP000139_1_1821

2. 3-oxoadipate:NADP+ oxidoreductase (rxn02142_c0), EC 1.3.1.32
   H+ + NADPH + Maleylacetate => NADP + 3-Oxoadipate  (cytosol)
   Genes: CP000139_1_1821

3. maleylacetate reductase (rxn16086_c0), EC 1.3.1.32
   H+ + NADH + 5-Methylmaleylacetate => NAD + 2-Methyl-3-oxoadipate  (cytosol)
   Genes: CP000139_1_1821